# Biosynthesis of secondary metabolites - Petrimonas mucosa (part 2 of 2)
KEGG pathway pmuc01110
Organism: Petrimonas mucosa (Prokaryotes > Bacteria > Bacteroidota > Petrimonas)
Genes are placed on KEGG's reference pathway by orthology. The organism may not use every step.

Further reactions
  trans,trans-Farnesyl diphosphate <=> all-trans-Octaprenyl diphosphate. trans,trans-Farnesyl diphosphate + 5 Isopentenyl diphosphate <=> all-trans-Octaprenyl diphosphate + 5 Diphosphate (R09248, EC 2.5.1.90). Catalysed by octaprenyl-diphosphate synthase: SPS2 (ING2E5A_0259).
  Acyl-carrier protein + Malonyl-CoA <=> Malonyl-[acyl-carrier protein]. Malonyl-CoA + Acyl-carrier protein <=> CoA + Malonyl-[acyl-carrier protein] (R01626, EC 2.3.1.39). Catalysed by [acyl-carrier-protein] S-malonyltransferase: fabD (ING2E5A_2320).
  Acetate <=> Acetyl-CoA. ATP + Acetate + CoA <=> AMP + Diphosphate + Acetyl-CoA (R00235, EC 6.2.1.1). Catalysed by acetyl-CoA synthetase: Acsm3 (ING2E5A_2319).
  cis-beta-D-Glucosyl-2-hydroxycinnamate <=> cis-2-Hydroxycinnamate. cis-beta-D-Glucosyl-2-hydroxycinnamate + H2O <=> cis-2-Hydroxycinnamate + D-Glucose (R04998, EC 3.2.1.21). Catalysed by beta-glucosidase: xyl3A_3 (ING2E5A_0174), bglX (ING2E5A_0610), gluA (ING2E5A_0670).
  Malonyl-CoA <=> Dodecanoyl-[acyl-carrier protein]. Malonyl-CoA + Acetyl-CoA <=> Dodecanoyl-[acyl-carrier protein] (R11671). Catalysed by 3-oxoacyl-[acyl-carrier protein] reductase: fabG (ING2E5A_1743), ywfH (ING2E5A_2338); enoyl-[acyl-carrier protein] reductase I: fabI2 (ING2E5A_0316); [acyl-carrier-protein] S-malonyltransferase: fabD.
  L-Aspartate <=> Oxaloacetate. L-Aspartate + 2-Oxoglutarate <=> Oxaloacetate + L-Glutamate (R00355, EC 2.6.1.1). Catalysed by aspartate aminotransferase: aspC, aatA.
  Oxaloacetate <=> Phosphoenolpyruvate. ATP + Oxaloacetate <=> ADP + Phosphoenolpyruvate + CO2 (R00341, EC 4.1.1.49). Catalysed by phosphoenolpyruvate carboxykinase (ATP): pckA (ING2E5A_0390).
  Pyruvate <=> Phosphoenolpyruvate. ATP + Pyruvate <=> ADP + Phosphoenolpyruvate (R00200, EC 2.7.1.40). Catalysed by pyruvate kinase: pyk (ING2E5A_2665).
  Pyruvate <=> Acetyl-CoA. Pyruvate + CoA + NAD+ <=> Acetyl-CoA + CO2 + NADH + H+ (R00209, EC 1.2.1.104). Catalysed by pyruvate dehydrogenase E1 component subunit alpha: acoA (ING2E5A_1489), pdhA (ING2E5A_1806); pyruvate dehydrogenase E1 component subunit beta: pdhB1 (ING2E5A_1490), pdhB3 (ING2E5A_1805); dihydrolipoyl dehydrogenase: pdhD1, lpdA, acoL, pdhD3; pyruvate dehydrogenase E2 component (dihydrolipoyllysine-residue acetyltransferase): pdhC1 (ING2E5A_1158), dlaT (ING2E5A_1264), pdhC3 (ING2E5A_1491), pdhC5 (ING2E5A_1804).
  Pyruvate <=> Acetyl-CoA. 2 Reduced ferredoxin + Acetyl-CoA + CO2 + 2 H+ <=> 2 Oxidized ferredoxin + Pyruvate + CoA (R01196, EC 1.2.7.1, 1.2.7.11). Catalysed by 2-oxoglutarate/2-oxoacid ferredoxin oxidoreductase subunit alpha: vorB (ING2E5A_0962), korA (ING2E5A_1057); 2-oxoglutarate/2-oxoacid ferredoxin oxidoreductase subunit beta: vorA1 (ING2E5A_0963), korB (ING2E5A_1056); pyruvate-ferredoxin/flavodoxin oxidoreductase: nifJ (ING2E5A_2667).
  L-Tyrosine <=> 3-(4-Hydroxyphenyl)pyruvate. L-Tyrosine + 2-Oxoglutarate <=> 3-(4-Hydroxyphenyl)pyruvate + L-Glutamate (R00734, EC 2.6.1.1, 2.6.1.9). Catalysed by aspartate aminotransferase: aspC, aatA; histidinol-phosphate aminotransferase: hisC.
  Dimethylallyl diphosphate <=> tRNA containing 6-isopentenyladenosine. Dimethylallyl diphosphate + tRNA adenine <=> Diphosphate + tRNA containing 6-isopentenyladenosine (R01122, EC 2.5.1.75). Catalysed by tRNA dimethylallyltransferase: miaA1 (ING2E5A_1197), miaA2 (ING2E5A_2641).
  Dimethylallyl diphosphate <=> 1-Hydroxy-2-methyl-2-butenyl 4-diphosphate. Dimethylallyl diphosphate + 2 Oxidized ferredoxin + H2O <=> 1-Hydroxy-2-methyl-2-butenyl 4-diphosphate + 2 Reduced ferredoxin + 2 H+ (R08210, EC 1.17.7.4). Catalysed by 4-hydroxy-3-methylbut-2-en-1-yl diphosphate reductase: ispH.
  2-Oxoglutarate <=> Succinyl-CoA. 2 Reduced ferredoxin + Succinyl-CoA + CO2 + 2 H+ <=> 2 Oxidized ferredoxin + 2-Oxoglutarate + CoA (R01197, EC 1.2.7.11, 1.2.7.3). Catalysed by 2-oxoglutarate/2-oxoacid ferredoxin oxidoreductase subunit alpha: vorB, korA; 2-oxoglutarate/2-oxoacid ferredoxin oxidoreductase subunit beta: vorA1, korB; 2-oxoglutarate ferredoxin oxidoreductase subunit delta: ING2E5A_0961; 2-oxoglutarate ferredoxin oxidoreductase subunit gamma: vorA3 (ING2E5A_0964).
  2-Oxoglutarate <=> Succinyl-CoA. 2-Oxoglutarate + CoA + NAD+ <=> Succinyl-CoA + CO2 + NADH + H+ (R08549, EC 1.2.1.105). Catalysed by 2-oxoglutarate dehydrogenase E1 component: sucA (ING2E5A_1055); dihydrolipoyl dehydrogenase: pdhD1, lpdA, acoL, pdhD3; 2-oxoglutarate dehydrogenase E2 component (dihydrolipoamide succinyltransferase): sucB (ING2E5A_1054).
  L-Glutamate <=> 2-Oxoglutarate. 2 L-Glutamate + NADP+ <=> L-Glutamine + 2-Oxoglutarate + NADPH + H+ (R00114, EC 1.4.1.13). Catalysed by glutamate synthase (NADPH) large chain: gltB (ING2E5A_2385); glutamate synthase (NADPH) small chain: sudA (ING2E5A_2198), gltD (ING2E5A_2384).
  L-Glutamate <=> L-Glutamyl 5-phosphate. ATP + L-Glutamate <=> ADP + L-Glutamyl 5-phosphate (R00239, EC 2.7.2.11). Catalysed by glutamate 5-kinase: proB (ING2E5A_1102).
  N-Acetyl-L-glutamate <=> N-Acetyl-L-glutamate 5-phosphate. ATP + N-Acetyl-L-glutamate <=> ADP + N-Acetyl-L-glutamate 5-phosphate (R02649, EC 2.7.2.8). Catalysed by acetylglutamate kinase: argB (ING2E5A_0733).
  3-Phospho-D-glycerate <=> 3-Phospho-D-glyceroyl phosphate. ATP + 3-Phospho-D-glycerate <=> ADP + 3-Phospho-D-glyceroyl phosphate (R01512, EC 2.7.2.3). Catalysed by phosphoglycerate kinase: pgk (ING2E5A_2673).
  3-Phospho-D-glycerate <=> 3-Phosphonooxypyruvate. 3-Phospho-D-glycerate + NAD+ <=> 3-Phosphonooxypyruvate + NADH + H+ (R01513, EC 1.1.1.95). Catalysed by D-3-phosphoglycerate dehydrogenase / 2-oxoglutarate reductase: PGDH1 (ING2E5A_1867), ING2E5A_2528.
  L-Serine <=> Pyruvate. L-Serine <=> Pyruvate + Ammonia (R00220, EC 4.3.1.17). Catalysed by L-serine dehydratase: sdaA (ING2E5A_1719).
  O-Phospho-L-serine <=> 3-Phosphonooxypyruvate. O-Phospho-L-serine + 2-Oxoglutarate <=> 3-Phosphonooxypyruvate + L-Glutamate (R04173, EC 2.6.1.52). Catalysed by phosphoserine aminotransferase: serC (ING2E5A_2527).
  L-Cystathionine <=> L-Homocysteine. L-Cystathionine + H2O <=> L-Homocysteine + Ammonia + Pyruvate (R01286, EC 4.4.1.13). Catalysed by cysteine-S-conjugate beta-lyase: patB (ING2E5A_2276).
  L-Homocysteine <=> L-Methionine. 5-Methyltetrahydrofolate + L-Homocysteine <=> Tetrahydrofolate + L-Methionine (R00946, EC 2.1.1.13). Catalysed by 5-methyltetrahydrofolate--homocysteine methyltransferase: metH (ING2E5A_1183).
  2-(2'-Methylthio)ethylmalic acid <=> 3-(2'-Methylthio)ethylmalic acid (R08620, EC 4.2.1.170). Catalysed by 3-isopropylmalate/(R)-2-methylmalate dehydratase large subunit: leuC.
  2-Oxo-5-methylthiopentanoic acid <=> Homomethionine. 2-Oxo-5-methylthiopentanoic acid + L-Amino acid <=> Homomethionine + 2-Oxo acid (R08622, EC 2.6.1.-). Catalysed by branched-chain amino acid aminotransferase: ilvE.
  D-Glycerate <=> 2-Phospho-D-glycerate. D-Glycerate + ATP <=> 2-Phospho-D-glycerate + ADP (R08572, EC 2.7.1.165). Catalysed by glycerate 2-kinase: gck (ING2E5A_1141).
  2-Phospho-D-glycerate <=> Phosphoenolpyruvate. 2-Phospho-D-glycerate <=> Phosphoenolpyruvate + H2O (R00658, EC 4.2.1.11). Catalysed by enolase 1/2/3: eno (ING2E5A_2716).
  2-Phospho-D-glycerate <=> 3-Phospho-D-glycerate (R01518, EC 5.4.2.11, 5.4.2.12). Catalysed by 2,3-bisphosphoglycerate-dependent phosphoglycerate mutase: gpmA (ING2E5A_0464); 2,3-bisphosphoglycerate-independent phosphoglycerate mutase: apgM (ING2E5A_0098).
  Ammonia <=> L-Glutamine. L-Glutamine + H2O <=> L-Glutamate + Ammonia (R00256, EC 3.5.1.2, 6.3.5.5). Catalysed by glutaminase: glsA (ING2E5A_1298); carbamoyl-phosphate synthase large subunit: pyr1-3.
  L-Proline <=> (S)-1-Pyrroline-5-carboxylate. L-Proline + NAD+ <=> (S)-1-Pyrroline-5-carboxylate + NADH + H+ (R01248, EC 1.5.1.2). Catalysed by pyrroline-5-carboxylate reductase: proC (ING2E5A_1101).
  L-Proline <=> (S)-1-Pyrroline-5-carboxylate. L-Proline + NADP+ <=> (S)-1-Pyrroline-5-carboxylate + NADPH + H+ (R01251, EC 1.5.1.2). Catalysed by pyrroline-5-carboxylate reductase: proC.
  L-Proline <=> (S)-1-Pyrroline-5-carboxylate. L-Proline + Quinone <=> (S)-1-Pyrroline-5-carboxylate + Hydroquinone (R01253, EC 1.5.5.2). Catalysed by proline dehydrogenase: PRODH (ING2E5A_1052).
  CDP-diacylglycerol <=> Phosphatidylserine. CDP-diacylglycerol + L-Serine <=> CMP + Phosphatidylserine (R01800, EC 2.7.8.8). Catalysed by CDP-diacylglycerol---serine O-phosphatidyltransferase: pssA (ING2E5A_2652).
  Phosphatidylserine <=> Phosphatidylethanolamine. Phosphatidylserine <=> Phosphatidylethanolamine + CO2 (R02055, EC 4.1.1.65). Catalysed by phosphatidylserine decarboxylase: psd (ING2E5A_2651).
  Phosphatidate <=> CDP-diacylglycerol. CTP + Phosphatidate <=> Diphosphate + CDP-diacylglycerol (R01799, EC 2.7.7.41). Catalysed by phosphatidate cytidylyltransferase: cdsA (ING2E5A_1481).
  Phosphatidate <=> 1-Acyl-sn-glycerol 3-phosphate. Phosphatidate + CoA <=> 1-Acyl-sn-glycerol 3-phosphate + Acyl-CoA (R02241, EC 2.3.1.51). Catalysed by 1-acyl-sn-glycerol-3-phosphate acyltransferase: Agpat1 (ING2E5A_1477).
  1,2-Diacyl-sn-glycerol <=> Phosphatidate. ATP + 1,2-Diacyl-sn-glycerol <=> ADP + Phosphatidate (R02240, EC 2.7.1.107). Catalysed by diacylglycerol kinase (ATP): ING2E5A_1380; diacylglycerol kinase (ATP): dagK (ING2E5A_1772).
  ADP <=> ATP. ATP + NDP <=> ADP + Nucleoside triphosphate (R00331, EC 2.7.4.6). Catalysed by nucleoside-diphosphate kinase: ndk (ING2E5A_2785).
  L-Ornithine <=> L-Glutamate 5-semialdehyde. L-Ornithine + 2-Oxoglutarate <=> L-Glutamate 5-semialdehyde + L-Glutamate (R00667, EC 2.6.1.13). Catalysed by ornithine--oxo-acid transaminase: OAT (ING2E5A_2978).
  L-Glutamate 5-semialdehyde <=> L-Glutamyl 5-phosphate. L-Glutamate 5-semialdehyde + Orthophosphate + NADP+ <=> L-Glutamyl 5-phosphate + NADPH + H+ (R03313, EC 1.2.1.41). Catalysed by glutamate-5-semialdehyde dehydrogenase: proA (ING2E5A_1103).
  N-Acetyl-L-glutamate 5-semialdehyde <=> N-Acetyl-L-glutamate 5-phosphate. N-Acetyl-L-glutamate 5-semialdehyde + Orthophosphate + NADP+ <=> N-Acetyl-L-glutamate 5-phosphate + NADPH + H+ (R03443, EC 1.2.1.38). Catalysed by N-acetyl-gamma-glutamyl-phosphate reductase: argC (ING2E5A_0736).
  sn-Glycerol 3-phosphate <=> Glycerone phosphate. sn-Glycerol 3-phosphate + NAD+ <=> Glycerone phosphate + NADH + H+ (R00842, EC 1.1.1.94). Catalysed by glycerol-3-phosphate dehydrogenase (NAD(P)+): gpsA2 (ING2E5A_0844).
  sn-Glycerol 3-phosphate <=> Glycerone phosphate. sn-Glycerol 3-phosphate + NADP+ <=> Glycerone phosphate + NADPH + H+ (R00844, EC 1.1.1.94). Catalysed by glycerol-3-phosphate dehydrogenase (NAD(P)+): gpsA2.
  D-Ribulose 5-phosphate <=> D-Xylulose 5-phosphate (R01529, EC 5.1.3.1). Catalysed by ribulose-phosphate 3-epimerase: rpe (ING2E5A_3086).
  2-Polyprenyl-6-methoxy-1,4-benzoquinone <=> 2-Polyprenyl-3-methyl-6-methoxy-1,4-benzoquinone. 2-Polyprenyl-6-methoxy-1,4-benzoquinone + S-Adenosyl-L-methionine <=> 2-Polyprenyl-3-methyl-6-methoxy-1,4-benzoquinone + S-Adenosyl-L-homocysteine (R08774). Catalysed by demethylmenaquinone methyltransferase / 2-methoxy-6-polyprenyl-1,4-benzoquinol methylase: menG.
  D-Fructose 6-phosphate <=> D-Fructose 1,6-bisphosphate. ATP + D-Fructose 6-phosphate <=> ADP + D-Fructose 1,6-bisphosphate (R00756, EC 2.7.1.11). Catalysed by 6-phosphofructokinase 1: pfkA2 (ING2E5A_1047); ATP-dependent phosphofructokinase / diphosphate-dependent phosphofructokinase: pfkA3 (ING2E5A_0691).
  D-Fructose 1,6-bisphosphate <=> Glycerone phosphate + D-Glyceraldehyde 3-phosphate (R01068, EC 4.1.2.13). Catalysed by fructose-bisphosphate aldolase, class II: fba (ING2E5A_1994).
  D-Glyceraldehyde 3-phosphate <=> Glycerone phosphate (R01015, EC 5.3.1.1). Catalysed by triosephosphate isomerase (TIM): tpiA_1 (ING2E5A_1262), tpiA_3 (ING2E5A_2781).
  D-Glyceraldehyde 3-phosphate <=> 3-Phospho-D-glyceroyl phosphate. D-Glyceraldehyde 3-phosphate + Orthophosphate + NAD+ <=> 3-Phospho-D-glyceroyl phosphate + NADH + H+ (R01061, EC 1.2.1.12). Catalysed by glyceraldehyde 3-phosphate dehydrogenase (phosphorylating): GAPC (ING2E5A_1422).
  D-Glyceraldehyde 3-phosphate + D-Fructose 6-phosphate <=> D-Erythrose 4-phosphate + D-Xylulose 5-phosphate. D-Fructose 6-phosphate + D-Glyceraldehyde 3-phosphate <=> D-Erythrose 4-phosphate + D-Xylulose 5-phosphate (R01067, EC 2.2.1.1). Catalysed by transketolase: cbbT (ING2E5A_1631).
  D-Glyceraldehyde 3-phosphate + Sedoheptulose 7-phosphate <=> D-Xylulose 5-phosphate + D-Ribose 5-phosphate. Sedoheptulose 7-phosphate + D-Glyceraldehyde 3-phosphate <=> D-Ribose 5-phosphate + D-Xylulose 5-phosphate (R01641, EC 2.2.1.1). Catalysed by transketolase: cbbT.
  D-Ribose 5-phosphate <=> 5-Phospho-alpha-D-ribose 1-diphosphate. ATP + D-Ribose 5-phosphate <=> AMP + 5-Phospho-alpha-D-ribose 1-diphosphate (R01049, EC 2.7.6.1). Catalysed by ribose-phosphate pyrophosphokinase: prs (ING2E5A_1872).
  D-Ribose 5-phosphate <=> D-Ribulose 5-phosphate (R01056, EC 5.3.1.6). Catalysed by ribose 5-phosphate isomerase B: rpiB (ING2E5A_1632).
  D-Fructose 6-phosphate <=> D-Fructose 1,6-bisphosphate. Diphosphate + D-Fructose 6-phosphate <=> Orthophosphate + D-Fructose 1,6-bisphosphate (R00764, EC 2.7.1.90). Catalysed by diphosphate-dependent phosphofructokinase: pfp (ING2E5A_2443); ATP-dependent phosphofructokinase / diphosphate-dependent phosphofructokinase: pfkA3.
  L-2-Aminoadipate <=> 2-Oxoadipate. L-2-Aminoadipate + 2-Oxoglutarate <=> 2-Oxoadipate + L-Glutamate (R01939, EC 2.6.1.39). Catalysed by 2-aminoadipate transaminase: ING2E5A_2682.
  2-Oxoadipate <=> Glutaryl-CoA. 2-Oxoadipate + CoA + NAD+ <=> Glutaryl-CoA + CO2 + NADH + H+ (R01933, EC 1.2.1.-). Catalysed by dihydrolipoyl dehydrogenase: pdhD1, lpdA, acoL, pdhD3; 2-oxoglutarate dehydrogenase E2 component (dihydrolipoamide succinyltransferase): sucB.
  Deacetylcephalosporin C <=> Cephalosporin C. Cephalosporin C + H2O <=> Deacetylcephalosporin C + Acetate (R03062, EC 3.1.1.41). Catalysed by cephalosporin-C deacetylase: axe7A (ING2E5A_2654).
  Indole <=> L-Tryptophan. L-Serine + Indole <=> L-Tryptophan + H2O (R00674, EC 4.2.1.20). Catalysed by tryptophan synthase alpha chain: trpA; tryptophan synthase beta chain: trpB; tryptophan synthase beta chain: trpB2.
  meso-2,6-Diaminoheptanedioate <=> L-2-Amino-6-oxoheptanedioate. meso-2,6-Diaminoheptanedioate + NADP+ + H2O <=> L-2-Amino-6-oxoheptanedioate + Ammonia + NADPH + H+ (R02755, EC 1.4.1.16). Catalysed by diaminopimelate dehydrogenase: ddh (ING2E5A_1339).
  L-Arginine <=> L-Citrulline. L-Arginine + H2O <=> L-Citrulline + Ammonia (R00552, EC 3.5.3.6). Catalysed by arginine deiminase: arcA (ING2E5A_2589).
  L-Arginine <=> Agmatine. L-Arginine <=> Agmatine + CO2 (R00566, EC 4.1.1.19). Catalysed by arginine decarboxylase: speA (ING2E5A_1755).
  Agmatine <=> N-Carbamoylputrescine. Agmatine + H2O <=> N-Carbamoylputrescine + Ammonia (R01416, EC 3.5.3.12). Catalysed by agmatine deiminase: aguA (ING2E5A_1120).
  Agmatine <=> N1-[(S)-3-amino-3-carboxypropyl]agmatine. N1-[(S)-3-amino-3-carboxypropyl]agmatine + NADP+ + H2O <=> Agmatine + L-Aspartate 4-semialdehyde + NADPH + H+ (R13291, EC 1.5.1.55). Catalysed by carboxyaminopropylagmatine dehydrogenase: ING2E5A_1796.
  N1-[(S)-3-amino-3-carboxypropyl]agmatine <=> N1-(3-Aminopropyl)agmatine. N1-[(S)-3-amino-3-carboxypropyl]agmatine <=> N1-(3-Aminopropyl)agmatine + CO2 (R13284, EC 4.1.1.127). Catalysed by carboxyaminopropylagmatine decarboxylase: nspC (ING2E5A_1758).
  Propanoyl-CoA <=> (S)-Methylmalonyl-CoA. ATP + Propanoyl-CoA + HCO3- <=> ADP + Orthophosphate + (S)-Methylmalonyl-CoA (R01859, EC 6.4.1.3). Catalysed by propionyl-CoA carboxylase beta subunit: pccB_3 (ING2E5A_1864).
  Prephenate <=> 3-(4-Hydroxyphenyl)pyruvate. Prephenate + NAD+ <=> 3-(4-Hydroxyphenyl)pyruvate + CO2 + NADH + H+ (R01728, EC 1.3.1.12). Catalysed by prephenate dehydrogenase: ING2E5A_0028.
  Isocitrate <=> Oxalosuccinate. Isocitrate + NADP+ <=> Oxalosuccinate + NADPH + H+ (R01899, EC 1.1.1.42). Catalysed by isocitrate dehydrogenase: icd1 (ING2E5A_1113), icd3 (ING2E5A_1115).
  Oxalosuccinate <=> 2-Oxoglutarate. Oxalosuccinate <=> 2-Oxoglutarate + CO2 (R00268, EC 1.1.1.42). Catalysed by isocitrate dehydrogenase: icd1, icd3.
  (S)-Malate <=> Fumarate. (S)-Malate <=> Fumarate + H2O (R01082, EC 4.2.1.2). Catalysed by fumarate hydratase, class I: fumA (ING2E5A_0662).
  D-Glucose 1-phosphate <=> alpha-D-Glucose 6-phosphate (R00959, EC 5.4.2.2). Catalysed by phosphoglucomutase: pgcA (ING2E5A_1222).
  alpha-D-Glucose 6-phosphate <=> beta-D-Glucose 6-phosphate (R02739, EC 5.3.1.9). Catalysed by glucose-6-phosphate isomerase: pgi (ING2E5A_0843).
  beta-D-Glucose 6-phosphate <=> D-Glucono-1,5-lactone 6-phosphate. beta-D-Glucose 6-phosphate + NADP+ <=> D-Glucono-1,5-lactone 6-phosphate + NADPH + H+ (R02736, EC 1.1.1.363, 1.1.1.49). Catalysed by glucose-6-phosphate 1-dehydrogenase: zwf (ING2E5A_1284).
  D-Glucono-1,5-lactone 6-phosphate <=> 6-Phospho-D-gluconate. D-Glucono-1,5-lactone 6-phosphate + H2O <=> 6-Phospho-D-gluconate (R02035, EC 3.1.1.31). Catalysed by 6-phosphogluconolactonase: pgl3 (ING2E5A_1285); 6-phosphogluconolactonase: pgl5 (ING2E5A_1484).
  6-Phospho-D-gluconate <=> D-Ribulose 5-phosphate. 6-Phospho-D-gluconate + NADP+ <=> D-Ribulose 5-phosphate + CO2 + NADPH + H+ (R01528, EC 1.1.1.44). Catalysed by 6-phosphogluconate dehydrogenase: gnd (ING2E5A_0405).
  6-Phospho-D-gluconate <=> D-Ribulose 5-phosphate. 6-Phospho-D-gluconate + NAD+ <=> D-Ribulose 5-phosphate + CO2 + NADH + H+ (R10221, EC 1.1.1.343). Catalysed by 6-phosphogluconate dehydrogenase: gnd.
  beta-D-Glucose 6-phosphate <=> D-Glucono-1,5-lactone 6-phosphate. beta-D-Glucose 6-phosphate + NAD+ <=> D-Glucono-1,5-lactone 6-phosphate + NADH + H+ (R10907, EC 1.1.1.363). Catalysed by glucose-6-phosphate 1-dehydrogenase: zwf.
  alpha-D-Glucose 6-phosphate <=> beta-D-Fructose 6-phosphate (R02740, EC 5.3.1.9). Catalysed by glucose-6-phosphate isomerase: pgi.
  alpha-D-Glucose 6-phosphate <=> D-Fructose 6-phosphate (R13199, EC 5.3.1.9). Catalysed by glucose-6-phosphate isomerase: pgi.
  D-Glucose 1-phosphate <=> D-Glucose 6-phosphate (R08639, EC 5.4.2.2). Catalysed by phosphoglucomutase: pgcA.
  D-Glucose 6-phosphate <=> D-Glucose. ATP + D-Glucose <=> ADP + D-Glucose 6-phosphate (R00299, EC 2.7.1.2). Catalysed by glucokinase: glcK1 (ING2E5A_0340), glcK3 (ING2E5A_1496), glcK5 (ING2E5A_1807), ING2E5A_1977.
  D-Glucono-1,5-lactone <=> D-Gluconic acid. D-Glucono-1,5-lactone + H2O <=> D-Gluconic acid (R01519, EC 3.1.1.17). Catalysed by gluconolactonase: gnl (ING2E5A_0045).
  D-Glucose 6-phosphate <=> D-Fructose 6-phosphate (R00771, EC 5.3.1.9). Catalysed by glucose-6-phosphate isomerase: pgi.
  1D-myo-Inositol 3-phosphate <=> myo-Inositol. 1D-myo-Inositol 3-phosphate + H2O <=> myo-Inositol + Orthophosphate (R01187, EC 3.1.3.25). Catalysed by myo-inositol-1(or 4)-monophosphatase: suhB (ING2E5A_2316).
  Starch <=> D-Glucose 1-phosphate. Starch + Orthophosphate <=> Amylose + D-Glucose 1-phosphate (R02111, EC 2.4.1.1). Catalysed by glycogen phosphorylase: malP (ING2E5A_2464); 4-alpha-glucanotransferase: DPE2 (ING2E5A_1315).
  Starch <=> Maltose + Dextrin. Starch <=> Dextrin + Maltose (R02112, EC 3.2.1.1). Catalysed by alpha-amylase: ING2E5A_1334.
  Maltodextrin <=> Maltose. Maltodextrin + H2O <=> Maltose (R11262, EC 3.2.1.1). Catalysed by alpha-amylase: ING2E5A_1334.
  L-Homoserine <=> O-Succinyl-L-homoserine. Succinyl-CoA + L-Homoserine <=> CoA + O-Succinyl-L-homoserine (R01777, EC 2.3.1.46). Catalysed by homoserine O-succinyltransferase/O-acetyltransferase: metA (ING2E5A_1800).
  Succinate <=> Succinyl-CoA. ATP + Succinate + CoA <=> ADP + Orthophosphate + Succinyl-CoA (R00405, EC 6.2.1.5). Catalysed by succinyl-CoA synthetase alpha subunit: sucD (ING2E5A_0952); succinyl-CoA synthetase beta subunit: sucC (ING2E5A_0953).
  Succinate <=> Fumarate. Quinone + Succinate <=> Hydroquinone + Fumarate (R02164, EC 1.3.5.1). Catalysed by succinate dehydrogenase flavoprotein subunit: sdhA (ING2E5A_3032); succinate dehydrogenase iron-sulfur subunit: ING2E5A_3033; succinate dehydrogenase cytochrome b subunit: ING2E5A_3031.
  L-Threonine <=> Glycine. L-Threonine <=> Glycine + Acetaldehyde (R00751, EC 4.1.2.48). Catalysed by threonine aldolase: ltaE (ING2E5A_1794).
  Fe-coproporphyrin III <=> Coproporphyrin III. Fe-coproporphyrin III + 2 H+ <=> Coproporphyrin III + Fe2+ (R11329, EC 4.99.1.9). Catalysed by protoporphyrin/coproporphyrin ferrochelatase: hemH.
  Aminofructose 6-phosphate <=> Iminoerythrose 4-phosphate. Aminofructose 6-phosphate + D-Ribose 5-phosphate <=> Iminoerythrose 4-phosphate + Sedoheptulose 7-phosphate (R06590, EC 2.2.1.1). Catalysed by transketolase: cbbT.
  AMP <=> ADP. ATP + AMP <=> 2 ADP (R00127, EC 2.7.4.3). Catalysed by adenylate kinase: adk (ING2E5A_0480).
  IMP <=> 1-(5'-Phosphoribosyl)-5-formamido-4-imidazolecarboxamide. IMP + H2O <=> 1-(5'-Phosphoribosyl)-5-formamido-4-imidazolecarboxamide (R01127, EC 3.5.4.10). Catalysed by phosphoribosylaminoimidazolecarboxamide formyltransferase / IMP cyclohydrolase: purH (ING2E5A_1497).
  IMP <=> Xanthosine 5'-phosphate. IMP + NAD+ + H2O <=> Xanthosine 5'-phosphate + NADH + H+ (R01130, EC 1.1.1.205). Catalysed by IMP dehydrogenase: guaB (ING2E5A_3027).
  Xanthosine 5'-phosphate <=> Xanthine. Xanthosine 5'-phosphate + Diphosphate <=> Xanthine + 5-Phospho-alpha-D-ribose 1-diphosphate (R02142, EC 2.4.2.8). Catalysed by hypoxanthine phosphoribosyltransferase: hpt (ING2E5A_2936).
  Xanthosine 5'-phosphate <=> Xanthosine. Xanthosine 5'-phosphate + H2O <=> Xanthosine + Orthophosphate (R02719, EC 3.1.3.5). Catalysed by 5'-nucleotidase: Nt5c1a3 (ING2E5A_0575), ING2E5A_1766; 5'/3'-nucleotidase: surE (ING2E5A_0693).
  Xanthosine <=> Xanthine. Xanthosine + Orthophosphate <=> Xanthine + alpha-D-Ribose 1-phosphate (R02297, EC 2.4.2.1). Catalysed by purine-nucleoside phosphorylase: punA (ING2E5A_1026).
  L-Asparagine <=> L-Aspartate. ATP + L-Aspartate + Ammonia <=> AMP + Diphosphate + L-Asparagine (R00483, EC 6.3.1.1). Catalysed by aspartate--ammonia ligase: asnA (ING2E5A_1706).
  L-Asparagine <=> L-Aspartate. L-Asparagine + H2O <=> L-Aspartate + Ammonia (R00485, EC 3.5.1.1). Catalysed by L-asparaginase: ansA (ING2E5A_2671).
  L-Asparagine <=> L-Aspartate. ATP + L-Aspartate + L-Glutamine + H2O <=> AMP + Diphosphate + L-Asparagine + L-Glutamate (R00578, EC 6.3.5.4). Catalysed by asparagine synthase (glutamine-hydrolysing): asnB (ING2E5A_2383).
  N-Acetylornithine <=> L-Ornithine. N-Acetylornithine + H2O <=> Acetate + L-Ornithine (R00669, EC 3.5.1.16). Catalysed by acetylornithine deacetylase: ING2E5A_0732.
  5-Phosphoribosylamine <=> 5-Phospho-alpha-D-ribose 1-diphosphate. 5-Phosphoribosylamine + Diphosphate + L-Glutamate <=> L-Glutamine + 5-Phospho-alpha-D-ribose 1-diphosphate + H2O (R01072, EC 2.4.2.14). Catalysed by amidophosphoribosyltransferase: purF (ING2E5A_0595).
  L-Leucine <=> 4-Methyl-2-oxopentanoate. L-Leucine + 2-Oxoglutarate <=> 4-Methyl-2-oxopentanoate + L-Glutamate (R01090, EC 2.6.1.42). Catalysed by branched-chain amino acid aminotransferase: ilvE.
  alpha-D-Glucose <=> beta-D-Glucose (R01602, EC 5.1.3.3). Catalysed by aldose 1-epimerase: mro (ING2E5A_1589), GALM (ING2E5A_1738).
  beta-D-Glucose <=> beta-D-Glucose 6-phosphate. ATP + beta-D-Glucose <=> ADP + beta-D-Glucose 6-phosphate (R01600, EC 2.7.1.2). Catalysed by glucokinase: glcK1, glcK3, glcK5, ING2E5A_1977.
  alpha-D-Glucose <=> alpha-D-Glucose 6-phosphate. ATP + alpha-D-Glucose <=> ADP + alpha-D-Glucose 6-phosphate (R01786, EC 2.7.1.2). Catalysed by glucokinase: glcK1, glcK3, glcK5, ING2E5A_1977.
  N-Acetylornithine <=> N-Acetyl-L-glutamate 5-semialdehyde. N-Acetylornithine + 2-Oxoglutarate <=> N-Acetyl-L-glutamate 5-semialdehyde + L-Glutamate (R02283, EC 2.6.1.11). Catalysed by acetylornithine/N-succinyldiaminopimelate aminotransferase: argD (ING2E5A_0735).
  Prunasin <=> Mandelonitrile. Prunasin + H2O <=> Mandelonitrile + D-Glucose (R02558, EC 3.2.1.21). Catalysed by beta-glucosidase: xyl3A_3, bglX, gluA.
  Prunasin <=> Amygdalin. Prunasin + D-Glucose <=> Amygdalin + H2O (R02985, EC 3.2.1.21). Catalysed by beta-glucosidase: xyl3A_3, bglX, gluA.
  5-Phosphoribosylamine <=> 5'-Phosphoribosylglycinamide. ATP + 5-Phosphoribosylamine + Glycine <=> ADP + Orthophosphate + 5'-Phosphoribosylglycinamide (R04144, EC 6.3.4.13). Catalysed by phosphoribosylamine---glycine ligase: purD (ING2E5A_0697).
  5'-Phosphoribosylglycinamide <=> 5'-Phosphoribosyl-N-formylglycinamide. 10-Formyltetrahydrofolate + 5'-Phosphoribosylglycinamide <=> Tetrahydrofolate + 5'-Phosphoribosyl-N-formylglycinamide (R04325, EC 2.1.2.2). Catalysed by phosphoribosylglycinamide formyltransferase 1: PUR3 (ING2E5A_0687).
  5'-Phosphoribosyl-N-formylglycinamide <=> 2-(Formamido)-N1-(5'-phosphoribosyl)acetamidine. ATP + 5'-Phosphoribosyl-N-formylglycinamide + L-Glutamine + H2O <=> ADP + Orthophosphate + 2-(Formamido)-N1-(5'-phosphoribosyl)acetamidine + L-Glutamate (R04463, EC 6.3.5.3). Catalysed by phosphoribosylformylglycinamidine synthase: ING2E5A_2477.
  2-(Formamido)-N1-(5'-phosphoribosyl)acetamidine <=> Aminoimidazole ribotide. ATP + 2-(Formamido)-N1-(5'-phosphoribosyl)acetamidine <=> ADP + Orthophosphate + Aminoimidazole ribotide (R04208, EC 6.3.3.1). Catalysed by phosphoribosylformylglycinamidine cyclo-ligase: purM (ING2E5A_1686).
  5-Carboxyamino-1-(5-phospho-D-ribosyl)imidazole <=> 1-(5-Phospho-D-ribosyl)-5-amino-4-imidazolecarboxylate (R07405, EC 5.4.99.18). Catalysed by 5-(carboxyamino)imidazole ribonucleotide mutase: purE (ING2E5A_1192).
  1-(5-Phospho-D-ribosyl)-5-amino-4-imidazolecarboxylate <=> 1-(5'-Phosphoribosyl)-5-amino-4-(N-succinocarboxamide)-imidazole. ATP + 1-(5-Phospho-D-ribosyl)-5-amino-4-imidazolecarboxylate + L-Aspartate <=> ADP + Orthophosphate + 1-(5'-Phosphoribosyl)-5-amino-4-(N-succinocarboxamide)-imidazole (R04591, EC 6.3.2.6). Catalysed by phosphoribosylaminoimidazole-succinocarboxamide synthase: purC (ING2E5A_0593).
  1-(5'-Phosphoribosyl)-5-amino-4-(N-succinocarboxamide)-imidazole <=> 1-(5'-Phosphoribosyl)-5-amino-4-imidazolecarboxamide. 1-(5'-Phosphoribosyl)-5-amino-4-(N-succinocarboxamide)-imidazole <=> Fumarate + 1-(5'-Phosphoribosyl)-5-amino-4-imidazolecarboxamide (R04559, EC 4.3.2.2). Catalysed by adenylosuccinate lyase: purB (ING2E5A_1897).
  1-(5'-Phosphoribosyl)-5-amino-4-imidazolecarboxamide <=> 1-(5'-Phosphoribosyl)-5-formamido-4-imidazolecarboxamide. 10-Formyltetrahydrofolate + 1-(5'-Phosphoribosyl)-5-amino-4-imidazolecarboxamide <=> Tetrahydrofolate + 1-(5'-Phosphoribosyl)-5-formamido-4-imidazolecarboxamide (R04560, EC 2.1.2.3). Catalysed by phosphoribosylaminoimidazolecarboxamide formyltransferase / IMP cyclohydrolase: purH.
  2-Octaprenyl-6-methoxy-1,4-benzoquinone <=> 2-Octaprenyl-3-methyl-6-methoxy-1,4-benzoquinone. 2-Octaprenyl-6-methoxy-1,4-benzoquinone + S-Adenosyl-L-methionine <=> 2-Octaprenyl-3-methyl-6-methoxy-1,4-benzoquinone + S-Adenosyl-L-homocysteine (R04990). Catalysed by demethylmenaquinone methyltransferase / 2-methoxy-6-polyprenyl-1,4-benzoquinol methylase: menG.
  D-Fructose <=> D-Fructose 6-phosphate. ATP + D-Fructose <=> ADP + D-Fructose 6-phosphate (R00760, EC 2.7.1.4). Catalysed by fructokinase: ING2E5A_0434.
  Sucrose <=> D-Fructose. Sucrose + H2O <=> D-Fructose + D-Glucose (R00801, EC 3.2.1.20). Catalysed by alpha-glucosidase: ING2E5A_0324, ING2E5A_0372, xylS (ING2E5A_0905).
  UDP-glucose <=> alpha,alpha'-Trehalose 6-phosphate. UDP-glucose + alpha-D-Glucose 6-phosphate <=> UDP + alpha,alpha'-Trehalose 6-phosphate (R02737, EC 2.4.1.15). Catalysed by trehalose 6-phosphate synthase/phosphatase: tpsp (ING2E5A_2668).
  alpha,alpha'-Trehalose 6-phosphate <=> alpha,alpha-Trehalose. alpha,alpha'-Trehalose 6-phosphate + H2O <=> alpha,alpha-Trehalose + Orthophosphate (R02778, EC 3.1.3.12). Catalysed by trehalose 6-phosphate synthase/phosphatase: tpsp.
  (S)-3-Methyl-2-oxopentanoic acid + Enzyme N6-(lipoyl)lysine <=> [Dihydrolipoyllysine-residue (2-methylpropanoyl)transferase] S-(2-methylbutanoyl)dihydrolipoyllysine + CO2 (R04225, EC 1.2.4.4). Catalysed by 2-oxoisovalerate dehydrogenase E1 component: acoB1 (ING2E5A_1160), acoB3 (ING2E5A_1267).
  Enzyme N6-(dihydrolipoyl)lysine + NAD+ <=> Enzyme N6-(lipoyl)lysine + NADH + H+ (R07618, EC 1.8.1.4). Catalysed by dihydrolipoyl dehydrogenase: pdhD1, lpdA, acoL, pdhD3.

Other genes on the map
  ppdK (ING2E5A_3022): Pyruvate, phosphate dikinase [K01006; EC 2.7.9.1]
  CPA (ING2E5A_1119): N-carbamoylputrescine amidase [K12251; EC 3.5.1.53]

Modules complete in this genome
  Lysine biosynthesis, DAP aminotransferase pathway, aspartate => lysine (M00527)
  Valine/isoleucine biosynthesis, pyruvate => valine / 2-oxobutanoate => isoleucine (M00019)
  Cysteine biosynthesis, serine => cysteine (M00021)
  Tryptophan biosynthesis, chorismate => tryptophan (M00023)
  Histidine biosynthesis, PRPP => histidine (M00026)
  Leucine biosynthesis, 2-oxoisovalerate => 2-oxoisocaproate (M00432)
  dTDP-L-Rha biosynthesis, Glc-1P => dTDP-L-Rha (M00793)
